3,6-anhydro-alpha-L-galactopyranose degradation in an organism or community that the file does not name
Subsystem of L_lactis_3A (DriesClose/Validation-PaRMMoSaHN), a genome-scale metabolic model of an organism or community that the file does not name. It holds 6 reactions and 3 genes.

1. ATP:2-dehydro-3-deoxy-D-gluconate 6-phosphotransferase, EC 2.7.1.178, 2.7.1.45
   ATP + 2-keto-3-deoxygluconate → H+ + ADP + 2-Keto-3-deoxy-6-phosphogluconate  (cytosol)
   Genes: EABAIN_08785

2. 2-dehydro-3-deoxy-D-gluconate-6-phosphate D-glyceraldehyde-3-phosphate-lyase, EC 4.1.2.55, 4.1.2.14
   2-Keto-3-deoxy-6-phosphogluconate ⇌ Pyruvate + Glyceraldehyde3-phosphate  (cytosol)
   Genes: EABAIN_08780

3. 2-dehydro-3-deoxy-D-galactonate-6-phosphate D-glyceraldehyde-3-phosphate-lyase (pyruvate-forming), EC 4.1.2.55, 4.1.2.14
   2-Dehydro-3-deoxy-D-galactonate 6-phosphate ⇌ Pyruvate + Glyceraldehyde3-phosphate  (cytosol)
   Genes: EABAIN_08780

4. D-4-Hydroxy-2-oxoglutarate glyoxylate-lyase, EC 4.1.2.55, 4.1.2.14
   (2R)-2-hydroxy-4-oxopentanedioate ⇌ Pyruvate + Glyoxalate  (cytosol)
   Genes: EABAIN_03340 or EABAIN_08780

5. 2-Dehydro-3-deoxy-D-gluconate:NAD+ 5-oxidoreductase, EC 1.1.1.125
   NAD + 2-keto-3-deoxygluconate ⇌ H+ + NADH + 2,5-Diketo-3-deoxy-D-gluconate  (cytosol)

6. ATP:2-dehydro-3-deoxy-D-gluconate 6-phosphotransferase, EC 2.7.1.178, 2.7.1.45
   ATP + 2-keto-3-deoxygluconate → H+ + ADP + 2-Dehydro-3-deoxy-D-galactonate 6-phosphate  (cytosol)
   Genes: EABAIN_08785